AGORA2 Helicobacter pylori UM066: Phenylalanine metabolism
Organism: Helicobacter pylori UM066
8 reactions and 13 genes.
Reactions are grouped by the subsystem they have in other AGORA2 strains.

1. 3-deoxy-D-arabino-heptulosonate 7-phosphate synthetase, EC 4.1.2.15
   D-Erythrose 4-phosphate + H2O + Phosphoenolpyruvate → 2-Dehydro-3-deoxy-D-arabino-heptonate 7-phosphate + phosphate  (cytoplasm)
   Genes: unknown gene and N201_RS14515 and unknown gene

2. 3-dehydroquinate synthase, EC 4.2.3.4
   2-Dehydro-3-deoxy-D-arabino-heptonate 7-phosphate → 3-Dehydroquinate + phosphate  (cytoplasm)
   Genes: WP_015643112.1 or N201_RS09715

3. 3-dehydroquinate dehydratase, irreversible, EC 4.2.1.10
   3-Dehydroquinate → 3-Dehydroshikimate + H2O  (cytoplasm)
   Genes: N201_RS10325 or aroQ [WP_000699289.1]

4. shikimate dehydrogenase, EC 1.1.1.25
   3-Dehydroshikimate + H+ + NADPH ⇌ NADP+ + Shikimate  (cytoplasm)
   Genes: N201_RS16595 or WP_015642391.1

5. shikimate kinase, EC 2.7.1.71
   ATP + Shikimate → ADP + H+ + Shikimate 5-phosphate  (cytoplasm)
   Genes: N201_RS13230 or WP_001216267.1

6. 3-phosphoshikimate 1-carboxyvinyltransferase, EC 2.5.1.19
   Phosphoenolpyruvate + Shikimate 5-phosphate ⇌ 5-O-(1-Carboxyvinyl)-3-phosphoshikimate + phosphate  (cytoplasm)
   Genes: N201_RS12625

7. chorismate synthase, EC 4.2.3.5
   5-O-(1-Carboxyvinyl)-3-phosphoshikimate → chorismate + phosphate  (cytoplasm)
   Genes: WP_015642814.1 or N201_RS11940

8. chorismate mutase, EC 5.4.99.5
   chorismate → Prephenate  (cytoplasm)
   Genes: WP_001171421.1